AGORA2 Klebsiella pneumoniae 540 1460: Tyrosine metabolism
Organism: Klebsiella pneumoniae 540 1460
22 reactions and 57 genes.
Reactions are grouped by the subsystem they have in other AGORA2 strains.

1. 3, 4-Dihydroxyphenylethyleneglycol:NAD+ Oxidoreductase (34DHOXPEGOX), EC 1.1.1.1
   3,4-Dihydroxymandelaldehyde + H+ + NADH ⇌ 3,4-Dihydroxyphenylethyleneglycol + NAD+  (cytoplasm)
   Genes: J053_RS0127910 or WP_004151164.1 or WP_004151427.1 or WP_020314595.1 or J053_RS10745 or J053_RS16580 or J053_RS07425 or WP_002904422.1 or WP_004151585.1 or J053_RS21550 or J053_RS23755 or WP_002901714.1 or WP_002886990.1 or J053_RS21940 or WP_002901258.1

2. 3-Hydroxyphenylacetate,NADH:oxygen oxidoreductase (3-hydroxylating) (3HPHACOX), EC 1.14.13.3
   3-Hydroxyphenylacetate + H+ + NADH + O2 → (3,4-dihydroxyphenyl)acetate + H2O + NAD+  (cytoplasm)
   Genes: WP_002887467.1 or J053_RS10965

3. 3,4-dihydroxyphenylacetate 2,3-dioxygenase (DHPDO), EC 1.13.11.15
   (3,4-dihydroxyphenyl)acetate + O2 → 5-Carboxymethyl-2-hydroxymuconate semialdehyde + H+  (cytoplasm)
   Genes: J053_RS10995 or WP_002887492.1 or J053_RS10995 or WP_002887492.1

4. 4 carboxy 2 hydroxymuconate 6 semialdehyde dehydrogenase (4C2HM6SADH), EC 1.1.1.312
   5-Carboxymethyl-2-hydroxymuconate semialdehyde + H2O + NAD+ → 5-Carboxymethyl-2-hydroxymuconate + 2 H+ + NADH  (cytoplasm)
   Genes: J053_RS11000 or WP_002887494.1

5. 5 carboxymethyl 2 hydroxymuconate delta isomerase (5CM2HMUDI), EC 5.3.3.10
   5-Carboxymethyl-2-hydroxymuconate ⇌ 5-Carboxy-2-oxohept-3-enedioate  (cytoplasm)
   Genes: J053_RS10990

6. 5 carboxy 2 oxohept 3 enedioate decarboxylation (5C2O3EDDC), EC 4.1.1.68
   5-Carboxy-2-oxohept-3-enedioate + H+ → 2-Hydroxyhepta-2-4-dienedioate + CO2  (cytoplasm)
   Genes: J053_RS11005 or J053_RS11010

7. 2-hydroxyhepta-2,4-diene-1,7-dioate isomerase (HHDDI), EC 4.1.1.68
   2-Hydroxyhepta-2-4-dienedioate ⇌ 2-Oxohept-3-ene-1,7-dioate  (cytoplasm)
   Genes: WP_002887498.1 or WP_002887500.1 or J053_RS11005 or J053_RS11010

8. 2-oxo-hept-3-ene-1,7-dioate hydratase (OHEDH), EC 4.2.1.-
   2-Oxohept-3-ene-1,7-dioate + H2O → 2,4-Dihydroxyhept-2-enedioate  (cytoplasm)
   Genes: J053_RS10985 or WP_002887487.1

9. 2,4-dihydroxyhept-2-ene-1,7-dioic acid aldolase (DHEDAA), EC 4.1.2.52
   2,4-Dihydroxyhept-2-enedioate → Pyruvate + Succinic semialdehyde  (cytoplasm)
   Genes: J053_RS10980

10. Dopachrome Tautomerase (DCT), EC 5.3.3.12
   L-dopachromate ⇌ 5,6-dihydroxyindole-2-carboxylate  (cytoplasm)
   Genes: J053_RS22230

11. Arogenate dehydrogenase (NAD+) (L_AROND), EC 1.3.1.43
   L-Arogenate + NAD+ ⇌ CO2 + NADH + L-tyrosine  (cytoplasm)
   Genes: 1304923.3.5270_10_23.peg

12. 2-iminoacetate synthase (2IMZS)
   S-Adenosyl-L-methionine + NADPH + L-tyrosine ⇌ 5-Deoxyadenosine + H+ + Iminoglycine + L-methionine + NADP+ + p-Cresol  (cytoplasm)
   Genes: 1304923.3.1989.peg

13. Tyrosine Transaminase (TYRTA), EC 2.6.1.1, 2.6.1.5, 2.6.1.57, 2.6.1.9
   2-Oxoglutarate + L-tyrosine ⇌ 3-(4-hydroxyphenyl)pyruvate + L-glutamate  (cytoplasm)
   Genes: 1304923.3.2016_21.peg or 1304923.3.2260_21.peg or 1304923.3.2264_16.peg or 1304923.3.3478_21.peg or 1304923.3.4101_21.peg or 1304923.3.4102_21.peg or 1304923.3.4241_16.peg or 1304923.3.4705_20.peg or 1304923.3.4809_21.peg or 1304923.3.4827_21.peg or 1304923.3.725_21.peg

14. 4-Hydroxyphenylpyruvate:Oxygen Oxidoreductase (34HPPOR), EC 1.13.11.27
   3-(4-hydroxyphenyl)pyruvate + O2 → CO2 + homogentisate  (cytoplasm)
   Genes: WP_004151843.1 or J053_RS05265 or WP_004151843.1 or J053_RS05265

15. 4-Hydroxyphenylpyruvate:oxygen oxidoreductase (decarboxylating) (34HPPORdc)
   2 3-(4-hydroxyphenyl)pyruvate + O2 → 2 4-hydroxyphenylacetate + 2 CO2  (cytoplasm)
   Genes: WP_002896406.1

16. 4-hydroxyphenylacetate,nadh[c]:oxygen oxidoreductase (3-hydroxylating) (4HP34DHPD), EC 1.14.13.3
   4-hydroxyphenylacetate + H+ + NADH + O2 → (3,4-dihydroxyphenyl)acetate + H2O + NAD+  (cytoplasm)
   Genes: J053_RS10965 or WP_002887467.1

17. 3-Maleylpyruvate cis-trans-isomerase (MPTI)
   Maleylpyruvate ⇌ 3-Fumarylpyruvate  (cytoplasm)
   Genes: WP_002920140.1 or WP_002891856.1

18. prephenate dehydrogenase (PPND), EC 1.3.1.12
   NAD+ + Prephenate → 3-(4-hydroxyphenyl)pyruvate + CO2 + NADH  (cytoplasm)
   Genes: 1304923.3.5270_10_23.peg

19. PrephenateNADP+ oxidoreductase(decarboxylating) (PPND2), EC 1.3.1.13
   NADP+ + Prephenate → 3-(4-hydroxyphenyl)pyruvate + CO2 + NADPH  (cytoplasm)
   Genes: J053_RS00780

20. ATP:[protein]-L-tyrosine O-phosphotransferase (receptor-type) (PTPT)
   ATP + H+ + Protein tyrosine ⇌ Protein Tyrosine Phosphate + ADP  (cytoplasm)
   Genes: WP_002888340.1 or WP_004150925.1 or WP_002917727.1 or WP_004152838.1 or WP_002906026.1 or WP_004141189.1

21. Catechol O-Methyltransferase (RE2124C), EC 2.1.1.6
   S-Adenosyl-L-methionine + Tyramine → N-methyltyraminium + S-Adenosyl-L-homocysteine + H+  (cytoplasm)
   Genes: J053_RS02090

22. Tyramine:Oxygen Oxidoreductase (Deaminating) (Flavin-Containing) (Cytosol) (TYROXDAc), EC 1.4.3.21, 1.4.3.4, 1.4.9.2, 1.4.99.4
   H2O + O2 + Tyramine → (4-hydroxyphenyl)acetaldehyde + Hydrogen peroxide + Ammonium  (cytoplasm)
   Genes: J053_RS15690

Genes: 1304923.3.1989.peg, J053_RS0127910, WP_004151164.1, WP_004151427.1, WP_020314595.1, J053_RS10745, J053_RS16580, J053_RS07425, WP_002904422.1, WP_004151585.1, J053_RS21550, J053_RS23755, WP_002901714.1, WP_002886990.1, J053_RS21940, WP_002901258.1, WP_004151843.1, J053_RS05265, WP_002896406.1, WP_002887467.1, J053_RS10965, J053_RS11000, WP_002887494.1, J053_RS11005, J053_RS11010, J053_RS10990, J053_RS22230, J053_RS10980, J053_RS10995, WP_002887492.1, WP_002887498.1, WP_002887500.1, 1304923.3.5270_10_23.peg, WP_002920140.1, WP_002891856.1, J053_RS10985, WP_002887487.1, J053_RS00780, WP_002888340.1, WP_004150925.1, WP_002917727.1, WP_004152838.1, WP_002906026.1, WP_004141189.1, J053_RS02090, J053_RS15690, 1304923.3.2016_21.peg, 1304923.3.2260_21.peg, 1304923.3.2264_16.peg, 1304923.3.3478_21.peg, 1304923.3.4101_21.peg, 1304923.3.4102_21.peg, 1304923.3.4241_16.peg, 1304923.3.4705_20.peg, 1304923.3.4809_21.peg, 1304923.3.4827_21.peg, 1304923.3.725_21.peg